# Selenocompound metabolism - Staphylococcus aureus subsp. aureus ST228/10388 (MRSA)
KEGG pathway saut00450
Organism: Staphylococcus aureus subsp. aureus ST228/10388 (MRSA) (Prokaryotes > Bacteria > Bacilli > Staphylococcus)
Genes are placed on KEGG's reference pathway by orthology. The organism may not use every step.
Class: Metabolism > Metabolism of other amino acids

Reactions:
- L-Selenocysteine => L-Alanine + Hydrogen selenide. L-Selenocysteine + Reduced acceptor <=> Hydrogen selenide + L-Alanine + Acceptor (R03599, EC 4.4.1.16). Catalysed by cysteine desulfurase / selenocysteine lyase: sufS (SAI1T1_2006410).
- L-Selenocysteine => L-Selenocystathionine. O-Phosphorylhomoserine + L-Selenocysteine <=> L-Selenocystathionine + Orthophosphate (R04944, EC 2.5.1.48). Catalysed by cystathionine gamma-synthase: SAI1T1_2002770.
- L-Selenocystathionine => Selenohomocysteine. L-Selenocystathionine + H2O <=> Selenohomocysteine + Ammonia + Pyruvate (R04941, EC 4.4.1.13). Catalysed by cysteine-S-conjugate beta-lyase: SAI1T1_2002760.
- Selenohomocysteine => L-Selenomethionine. Selenohomocysteine + 5-Methyltetrahydropteroyltri-L-glutamate <=> L-Selenomethionine + Tetrahydropteroyltri-L-glutamate (R09365, EC 2.1.1.13, 2.1.1.14). Catalysed by 5-methyltetrahydropteroyltriglutamate--homocysteine methyltransferase: metE (SAI1T1_2002740); methionine synthase / methylenetetrahydrofolate reductase (NADH): SAI1T1_2002750.
- L-Selenomethionine => Selenomethionyl-tRNA(Met). ATP + L-Selenomethionine + tRNA(Met) <=> AMP + Diphosphate + Selenomethionyl-tRNA(Met) (R04773, EC 6.1.1.10). Catalysed by methionyl-tRNA synthetase: metS (SAI1T1_2003640).
- L-Selenocysteine => L-Selenocystathionine. O-Succinyl-L-homoserine + L-Selenocysteine <=> L-Selenocystathionine + Succinate (R04946, EC 2.5.1.48). Catalysed by cystathionine gamma-synthase: SAI1T1_2002770.
- Selenite => Hydrogen selenide. Hydrogen selenide + 3 NADP+ + 3 H2O <=> Selenite + 3 NADPH + 5 H+ (R03596, EC 1.8.1.9). Catalysed by thioredoxin reductase (NADPH): trxB (SAI1T1_2005970).
- Methylselenic acid => Methaneselenol. 2 NADPH + 2 H+ + Methylselenic acid <=> 2 NADP+ + 2 H2O + Methaneselenol (R09372, EC 1.8.1.9). Catalysed by thioredoxin reductase (NADPH): trxB.
